One subsystem of Lactobacillus plantarum strain O2T60C (Tjmoutinho/Lactobacillus), a genome-scale metabolic model of Lactiplantibacillus plantarum: 12 reactions and 16 genes.
The model file names no subsystems; reactions are grouped by the subsystem or pathway that their identifiers have in BiGG, VMH, KEGG or MetaCyc, so a group may be only a fragment of its pathway.

1. ATP:D-ribose 5-phosphotransferase, EC 2.7.1.15
   ATP + D-Ribose ⇌ ADP + H+ + ribose-5-phosphate  (cytosol)
   Genes: 1590_._479_._peg_._1345 or 1590_._479_._peg_._1855

2. ATP:D-ribose-5-phosphate diphosphotransferase, EC 2.7.6.1
   ATP + ribose-5-phosphate ⇌ AMP + H+ + PRPP  (cytosol)
   Genes: 1590_._479_._peg_._715 or 1590_._479_._peg_._886

3. Sedoheptulose-7-phosphate:D-glyceraldehyde-3-phosphate glycolaldehyde transferase, EC 2.2.1.1
   Glyceraldehyde3-phosphate + Sedoheptulose7-phosphate ⇌ ribose-5-phosphate + D-Xylulose5-phosphate  (cytosol)
   Genes: 1590_._479_._peg_._2189

4. D-Ribose 1,5-phosphomutase, EC 5.4.2.2, 5.4.2.7
   Ribose 1-phosphate ⇌ ribose-5-phosphate  (cytosol)
   Genes: 1590_._479_._peg_._1800 or 1590_._479_._peg_._2790

5. D-Ribulose-5-phosphate 3-epimerase, EC 5.1.3.1
   D-Ribulose5-phosphate ⇌ D-Xylulose5-phosphate  (cytosol)
   Genes: 1590_._479_._peg_._1707

6. D-Xylulose 5-phosphate D-glyceraldehyde-3-phosphate-lyase (adding phosphate; acetyl-phosphate-forming), EC 4.1.2.22, 4.1.2.9
   Phosphate + D-Xylulose5-phosphate → H2O + Glyceraldehyde3-phosphate + Acetylphosphate  (cytosol)
   Genes: 1590_._479_._peg_._2723 or 1590_._479_._peg_._381

7. ATP:2-dehydro-3-deoxy-D-gluconate 6-phosphotransferase, EC 2.7.1.178, 2.7.1.45
   ATP + 2-keto-3-deoxygluconate ⇌ ADP + H+ + 2-Keto-3-deoxy-6-phosphogluconate  (cytosol)
   Genes: 1590_._479_._peg_._2828

8. Deoxyribokinase, EC 2.7.1.15
   ADP + H+ + deoxyribose-5-phosphate ⇌ ATP + Thyminose  (cytosol)
   Genes: 1590_._479_._peg_._1345 or 1590_._479_._peg_._1855

9. ATP:D-Gluconate 6-phosphotransferase, EC 2.7.1.12
   ATP + GLCN ⇌ ADP + H+ + 6-Phospho-D-gluconate  (cytosol)
   Genes: 1590_._479_._peg_._2482 or 1590_._479_._peg_._2482

10. 6-Phospho-D-gluconate:NADP+ 2-oxidoreductase (decarboxylating), EC 1.1.1.351, 1.1.1.44
   NADP + 6-Phospho-D-gluconate → NADPH + CO2 + D-Ribulose5-phosphate  (cytosol)
   Genes: 1590_._479_._peg_._188 or 1590_._479_._peg_._2483

11. beta-D-Glucose-6-phosphate:NADP+ 1-oxoreductase, EC 1.1.1.49
   NADP + beta-D-Glucose 6-phosphate ⇌ NADPH + H+ + 6-phospho-D-glucono-1-5-lactone  (cytosol)
   Genes: 1590_._479_._peg_._2742

12. 6-Phospho-D-glucono-1,5-lactone lactonohydrolase, EC 3.1.1.31
   H2O + 6-phospho-D-glucono-1-5-lactone → H+ + 6-Phospho-D-gluconate  (cytosol)
   Genes: 1590_._479_._peg_._758

Genes: 1590_._479_._peg_._1345, 1590_._479_._peg_._1855, 1590_._479_._peg_._2828, 1590_._479_._peg_._1707, 1590_._479_._peg_._758, 1590_._479_._peg_._715, 1590_._479_._peg_._886, 1590_._479_._peg_._188, 1590_._479_._peg_._2483, 1590_._479_._peg_._2723, 1590_._479_._peg_._381, 1590_._479_._peg_._2189, 1590_._479_._peg_._2482, 1590_._479_._peg_._2742, 1590_._479_._peg_._1800, 1590_._479_._peg_._2790

Subsystem: Pentose phosphate pathway